Cardiolipin Biosynthesis CL(10:0/i-12:0/16:0/22:0) (PW181911)

Organism: Homo sapiens
Category: Metabolic

Summary
Cardiolipin (CL) is an important component of the inner mitochondrial membrane where it constitutes about 20% of the total lipid composition. It is essential for the optimal function of numerous enzymes that are involved in mitochondrial energy metabolism (Wikipedia). Cardiolipin biosynthesis occurs mainly in the mitochondria, but there also exists an alternative synthesis route for CDP-diacylglycerol that takes place in the endoplasmic reticulum. This second route may supplement this pathway. All membrane-localized enzymes are coloured dark green in the image. First, dihydroxyacetone phosphate (or glycerone phosphate) from glycolysis is used by the cytosolic enzyme glycerol-3-phosphate dehydrogenase [NAD(+)] to synthesize sn-glycerol 3-phosphate. Second, the mitochondrial outer membrane enzyme glycerol-3-phosphate acyltransferase esterifies an acyl-group to the sn-1 position of sn-glycerol 3-phosphate to form 1-acyl-sn-glycerol 3-phosphate (lysophosphatidic acid or LPA). Third, the enzyme 1-acyl-sn-glycerol-3-phosphate acyltransferase converts LPA into phosphatidic acid (PA or 1,2-diacyl-sn-glycerol 3-phosphate) by esterifying an acyl-group to the sn-2 position of the glycerol backbone. PA is then transferred to the inner mitochondrial membrane to continue cardiolipin synthesis. Fourth, magnesium-dependent phosphatidate cytidylyltransferase catalyzes the conversion of PA into CDP-diacylglycerol. Fifth, CDP-diacylglycerol--glycerol-3-phosphate 3-phosphatidyltransferase synthesizes phosphatidylglycerophosphate (PGP). Sixth, phosphatidylglycerophosphatase and protein-tyrosine phosphatase dephosphorylates PGP to form phosphatidylglycerol (PG). Last, cardiolipin synthase catalyzes the synthesis of cardiolipin by transferring a phosphatidyl group from a second CDP-diacylglycerol to PG. It requires a divalent metal cation cofactor.

Reactions among these elements
1. Dihydroxyacetone phosphate + NADH => Glycerol 3-phosphate + NAD; catalysed by Glycerol-3-phosphate dehydrogenase [NAD(+)], cytoplasmic (GPD1)
2. Decanoyl-CoA + Glycerol 3-phosphate => Coenzyme A + LysoPA(10:0/0:0); catalysed by Glycerol-3-phosphate acyltransferase (GPAM), glycerol-3-phosphate acyltransferase
3. LysoPA(10:0/0:0) + Isododecanoyl-CoA => Coenzyme A + PA(10:0/i-12:0); catalysed by 1-Acyl-sn-glycerol-3-phosphate acyltransferase epsilon

Proteins
Glycerol-3-phosphate dehydrogenase [NAD(+)], cytoplasmic (GPD1, P21695); 1-Acyl-sn-glycerol-3-phosphate acyltransferase epsilon (AGPAT5, Q9NUQ2); Phosphatidate cytidylyltransferase 2 (CDS2, O95674); CDP-diacylglycerol--glycerol-3-phosphate 3-phosphatidyltransferase, mitochondrial (PGS1, Q32NB8); Phosphatidylglycerophosphatase and protein-tyrosine phosphatase 1 (PTPMT1, Q8WUK0); Cardiolipin synthase (CRLS1, Q9UJA2); Glycerol-3-phosphate acyltransferase

Genes in the diagram
GPAM

Metabolites
CDP-DG(16:0/22:0); Coenzyme A; Cytidine monophosphate; Cytidine triphosphate; Decanoyl-CoA; Dihydroxyacetone phosphate; Glycerol 3-phosphate; Hydrogen Ion; Isododecanoyl-CoA; LysoPA(10:0/0:0); NAD; NADH; PA(10:0/i-12:0); PG(16:0/16:0); Phosphate; Pyrophosphate; Water

References
PMID 16678169, PMID 21173190, PMID 22409430, PMID 18238778, PMID 16460752